One subsystem of AGORA2 Klebsiella pneumoniae UHKPC05, a genome-scale metabolic model of Klebsiella pneumoniae UHKPC05, version 2.01: 3 reactions and 6 genes.
Reactions are grouped by the subsystem they have in other AGORA2 strains.

1. Superoxide Dismutase, EC 1.15.1.1
   2 H+ + 2 superoxide -> Hydrogen peroxide + O2  (cytoplasm)
   Genes: Y968_RS26410 or Y968_RS22195 or Y968_RS22145

2. hydrogen peroxide reductase (thioredoxin), EC 1.11.1.7
   Hydrogen peroxide + Reduced thioredoxin -> 2 H2O + Oxidized thioredoxin  (cytoplasm)
   Genes: Y968_RS08770

3. Hydrogen-Peroxide:Hydrogen-Peroxide Oxidoreductase Ec:1.11.1.6
   2 Hydrogen peroxide -> 2 H2O + O2  (cytoplasm)
   Genes: Y968_RS21395 or Y968_RS18510 or Y968_RS21395 or Y968_RS18510

Subsystem: ROS detoxification